Lactobacillus paracasei strain RI-194 (Tjmoutinho/Lactobacillus): Pantothenate and CoA biosynthesis
Organism: Lacticaseibacillus paracasei
11 reactions and 7 genes.
The model file names no subsystems; reactions are grouped by the subsystem or pathway that their identifiers have in BiGG, VMH, KEGG or MetaCyc, so a group may be only a fragment of its pathway.

1. CoA:apo-[acyl-carrier-protein] pantetheinephosphotransferase (rxn06023_c), EC 2.7.8.-, 2.7.8.7
   CoA + apo-ACP <-> Adenosine 3-5-bisphosphate + ACP  (cytosol)
   Genes: 1597__SBML_DOTkSBML_DOT__peg_._650

2. ATP:pantothenate 4'-phosphotransferase (rxn12510_c), EC 2.7.1.33
   ATP + PAN <-> ADP + H+ + 4-phosphopantothenate  (cytosol)
   Genes: 1597__SBML_DOTkSBML_DOT__peg_._33 or 1597__SBML_DOTkSBML_DOT__peg_._33

3. (R)-4'-Phosphopantothenate:L-cysteine ligase (rxn09177_c), EC 6.3.2.5
   CTP + L-Cysteine + 4-phosphopantothenate -> PPi + CMP + 2 H+ + (R)-4'-Phosphopantothenoyl-L-cysteine  (cytosol)
   Genes: 1597__SBML_DOTkSBML_DOT__peg_._545

4. ATP:pantothenate 4'-phosphotransferase (rxn03047_c), EC 2.7.1.33
   ATP + N-Pantothenoylcysteine <-> ADP + H+ + (R)-4'-Phosphopantothenoyl-L-cysteine  (cytosol)
   Genes: 1597__SBML_DOTkSBML_DOT__peg_._33

5. N-[(R)-4'-Phosphopantothenoyl]-L-cysteine carboxy-lyase (rxn02341_c), EC 4.1.1.36
   H+ + (R)-4'-Phosphopantothenoyl-L-cysteine -> CO2 + Phosphopantetheine  (cytosol)
   Genes: 1597__SBML_DOTkSBML_DOT__peg_._545 and 1597__SBML_DOTkSBML_DOT__peg_._545

6. ATP:pantetheine-4'-phosphate adenylyltransferase (rxn02175_c), EC 2.7.7.3
   ATP + Phosphopantetheine <-> PPi + Dephospho-CoA  (cytosol)
   Genes: 1597__SBML_DOTkSBML_DOT__peg_._354

7. ATP:dephospho-CoA 3'-phosphotransferase (rxn00100_c), EC 2.7.1.24
   ATP + Dephospho-CoA -> ADP + CoA + H+  (cytosol)
   Genes: 1597__SBML_DOTkSBML_DOT__peg_._99

8. ATP:pantothenate 4'-phosphotransferase (rxn02128_c), EC 2.7.1.33, 2.7.1.34
   ATP + Pantetheine <-> ADP + H+ + Phosphopantetheine  (cytosol)
   Genes: 1597__SBML_DOTkSBML_DOT__peg_._33

9. (R)-4'-Phosphopantothenate:L-cysteine ligase (rxn12512_c), EC 6.3.2.5, 6.3.2.51
   ATP + L-Cysteine + 4-phosphopantothenate -> PPi + AMP + 2 H+ + (R)-4'-Phosphopantothenoyl-L-cysteine  (cytosol)
   Genes: 1597__SBML_DOTkSBML_DOT__peg_._545

10. (R)-Pantoate:NADP+ 2-oxidoreductase (rxn01790_c), EC 1.1.1.169
   NADP + Pantoate <-> NADPH + H+ + 2-Dehydropantoate  (cytosol)
   Genes: 1597__SBML_DOTkSBML_DOT__peg_._2531 or 1597__SBML_DOTkSBML_DOT__peg_._2531

11. 5,10-Methylenetetrahydrofolate:3-methyl-2-oxobutanoate hydroxymethyltransferase (rxn00912_c), EC 2.1.2.11
   H2O + 3-Methyl-2-oxobutanoate + 5-10-Methylenetetrahydrofolate <-> Tetrahydrofolate + 2-Dehydropantoate  (cytosol)
   Genes: 1597__SBML_DOTkSBML_DOT__peg_._139